# Biosynthesis of cofactors - Couchioplanes caeruleus
KEGG pathway ccaz01240
Organism: Couchioplanes caeruleus (Prokaryotes > Bacteria > Actinomycetota > Couchioplanes)
Derived from the reference map by orthology, which does not show that the pathway is active here.
Class: Pathway map

[Pyrimidine ribonucleotide biosynthesis, UMP => UDP/UTP,CDP/CTP (module M00052, complete in this genome)]
1) UMP <=> UDP. ATP + UMP <=> ADP + UDP (R00158, EC 2.7.4.22). Catalysed by uridylate kinase: pyrH (COUCH_08265).
2) UDP <=> UTP. ATP + UDP <=> ADP + UTP (R00156, EC 2.7.4.6). Catalysed by nucleoside-diphosphate kinase: ndk (COUCH_32035).
3) UTP => CTP. ATP + UTP + Ammonia <=> ADP + Orthophosphate + CTP (R00571, EC 6.3.4.2). Catalysed by CTP synthase: COUCH_14025. Alternatively: ATP + UTP + L-Glutamine + H2O <=> ADP + Orthophosphate + CTP + L-Glutamate (R00573, EC 6.3.4.2). Catalysed by CTP synthase: COUCH_14025.
4) CTP <=> CDP. ATP + CDP <=> ADP + CTP (R00570, EC 2.7.4.6). Catalysed by nucleoside-diphosphate kinase: ndk.

[Pantothenate biosynthesis, valine/L-aspartate => pantothenate (module M00119, complete in this genome)]
1) L-Valine <=> 3-Methyl-2-oxobutanoic acid. L-Valine + 2-Oxoglutarate <=> 3-Methyl-2-oxobutanoic acid + L-Glutamate (R01214, EC 2.6.1.42). Catalysed by branched-chain amino acid aminotransferase: COUCH_07670.
2) 3-Methyl-2-oxobutanoic acid => 2-Dehydropantoate. 5,10-Methylenetetrahydrofolate + 3-Methyl-2-oxobutanoic acid + H2O <=> Tetrahydrofolate + 2-Dehydropantoate (R01226, EC 2.1.2.11). Catalysed by 3-methyl-2-oxobutanoate hydroxymethyltransferase: panB (COUCH_30575).
3) 2-Dehydropantoate => (R)-Pantoate. Reaction R02472. No gene is listed for this step.
4) New starting compound: L-Aspartate => beta-Alanine. L-Aspartate <=> beta-Alanine + CO2 (R00489, EC 4.1.1.11). Catalysed by aspartate 1-decarboxylase: COUCH_31735.
5) (R)-Pantoate + beta-Alanine => Pantothenate. ATP + (R)-Pantoate + beta-Alanine <=> AMP + Diphosphate + Pantothenate (R02473, EC 6.3.2.1). Catalysed by pantoate--beta-alanine ligase: panC (COUCH_02700).

[Coenzyme A biosynthesis, pantothenate => CoA (module M00120, complete in this genome)]
1) Pantothenate => D-4'-Phosphopantothenate. Reaction R03018. No gene is listed for this step.
2) D-4'-Phosphopantothenate => (R)-4'-Phosphopantothenoyl-L-cysteine. CTP + D-4'-Phosphopantothenate + L-Cysteine <=> CMP + Diphosphate + (R)-4'-Phosphopantothenoyl-L-cysteine (R04231, EC 6.3.2.5). Catalysed by phosphopantothenoylcysteine decarboxylase / phosphopantothenate---cysteine ligase: coaBC (COUCH_13455).
3) (R)-4'-Phosphopantothenoyl-L-cysteine => Pantetheine 4'-phosphate. (R)-4'-Phosphopantothenoyl-L-cysteine <=> Pantetheine 4'-phosphate + CO2 (R03269, EC 4.1.1.36). Catalysed by phosphopantothenoylcysteine decarboxylase / phosphopantothenate---cysteine ligase: coaBC.
4) Pantetheine 4'-phosphate => Dephospho-CoA. ATP + Pantetheine 4'-phosphate <=> Diphosphate + Dephospho-CoA (R03035, EC 2.7.7.3). Catalysed by pantetheine-phosphate adenylyltransferase: coaD (COUCH_07935), coaD (COUCH_37770).
5) Dephospho-CoA => CoA. ATP + Dephospho-CoA <=> ADP + CoA (R00130, EC 2.7.1.24). Catalysed by dephospho-CoA kinase: coaE (COUCH_29225).

[Biotin biosynthesis, pimeloyl-ACP/CoA => biotin (module M00123, complete in this genome)]
1) Pimeloyl-[acyl-carrier protein] => 8-Amino-7-oxononanoate. Pimeloyl-[acyl-carrier protein] + L-Alanine <=> 8-Amino-7-oxononanoate + Acyl-carrier protein + CO2 (R10124, EC 2.3.1.47). Catalysed by 8-amino-7-oxononanoate synthase: COUCH_06000.
2) New starting compound: Pimeloyl-CoA => 8-Amino-7-oxononanoate. Pimeloyl-CoA + L-Alanine <=> 8-Amino-7-oxononanoate + CoA + CO2 (R03210, EC 2.3.1.47). Catalysed by 8-amino-7-oxononanoate synthase: COUCH_06000.
3) 8-Amino-7-oxononanoate => 7,8-Diaminononanoate. Reaction R03231. No gene is listed for this step.
4) 7,8-Diaminononanoate => Dethiobiotin. ATP + 7,8-Diaminononanoate + CO2 <=> ADP + Orthophosphate + Dethiobiotin (R03182, EC 6.3.3.3). Catalysed by dethiobiotin synthetase: bioD (COUCH_09310).
5) Dethiobiotin => Biotin. Dethiobiotin + Sulfur donor + 2 S-Adenosyl-L-methionine + 2 e- + 2 H+ <=> Biotin + 2 L-Methionine + 2 5'-Deoxyadenosine (R01078, EC 2.8.1.6). Catalysed by biotin synthase: bioB (COUCH_09320).

[Lipoic acid biosynthesis, plants and bacteria, octanoyl-ACP => dihydrolipoyl-E2/H (module M00881, complete in this genome)]
1) Octanoyl-[acp] => [Lipoyl-carrier protein E2]-N6-octanoyl-L-lysine. Octanoyl-[acp] + Lipoyl-carrier protein E2 <=> [Lipoyl-carrier protein E2]-N6-octanoyl-L-lysine + Acyl-carrier protein (R12427, EC 2.3.1.181). Catalysed by lipoyl(octanoyl) transferase: lipB (COUCH_01790), lipB (COUCH_30425).
2) [Lipoyl-carrier protein E2]-N6-octanoyl-L-lysine => Enzyme N6-(dihydrolipoyl)lysine. [Lipoyl-carrier protein E2]-N6-octanoyl-L-lysine + [Fe-S] cluster scaffold protein carrying a [4Fe-4S]2+ cluster + 2 S-Adenosyl-L-methionine + 2 Reduced [2Fe-2S] ferredoxin + 8 H+ <=> Enzyme N6-(dihydrolipoyl)lysine + [Fe-S] cluster scaffold protein + 2 Hydrogen sulfide + 4 Fe2+ + 2 L-Methionine + 2 5'-Deoxyadenosine + 2 Oxidized [2Fe-2S] ferredoxin (R12423, EC 2.8.1.8). Catalysed by lipoyl synthase: lipA (COUCH_30440).
3) From the substrate of step 1: Octanoyl-[acp] => [Glycine cleavage system H]-N6-octanoyl-L-lysine. Octanoyl-[acp] + Glycine cleavage system H <=> [Glycine cleavage system H]-N6-octanoyl-L-lysine + Acyl-carrier protein (R12428, EC 2.3.1.181). Catalysed by lipoyl(octanoyl) transferase: lipB.
4) [Glycine cleavage system H]-N6-octanoyl-L-lysine => Dihydrolipoylprotein. [Glycine cleavage system H]-N6-octanoyl-L-lysine + [Fe-S] cluster scaffold protein carrying a [4Fe-4S]2+ cluster + 2 S-Adenosyl-L-methionine + 2 Reduced [2Fe-2S] ferredoxin + 8 H+ <=> Dihydrolipoylprotein + [Fe-S] cluster scaffold protein + 2 Hydrogen sulfide + 4 Fe2+ + 2 L-Methionine + 2 5'-Deoxyadenosine + 2 Oxidized [2Fe-2S] ferredoxin (R12424, EC 2.8.1.8). Catalysed by lipoyl synthase: lipA.

[Adenine ribonucleotide biosynthesis, IMP => ADP,ATP (module M00049, complete in this genome)]
1) IMP => N6-(1,2-Dicarboxyethyl)-AMP. Reaction R01135. No gene is listed for this step.
2) N6-(1,2-Dicarboxyethyl)-AMP => AMP. N6-(1,2-Dicarboxyethyl)-AMP <=> Fumarate + AMP (R01083, EC 4.3.2.2). Catalysed by adenylosuccinate lyase: purB (COUCH_00240).
3) AMP => ADP. ATP + AMP <=> 2 ADP (R00127, EC 2.7.4.3). Catalysed by adenylate kinase: COUCH_13900, COUCH_16655, COUCH_35165.
4) ADP => ATP. ATP + NDP <=> ADP + Nucleoside triphosphate (R00331, EC 2.7.4.6). Catalysed by nucleoside-diphosphate kinase: ndk.

[Heme biosynthesis, plants and bacteria, glutamate => heme (module M00121, partly present)]
1) L-Glutamate => L-Glutamyl-tRNA(Glu). tRNA(Glu) + L-Glutamate + ATP <=> L-Glutamyl-tRNA(Glu) + Diphosphate + AMP (R05578, EC 6.1.1.17). Catalysed by glutamyl-tRNA synthetase: gltX (COUCH_30870).
2) L-Glutamyl-tRNA(Glu) => (S)-4-Amino-5-oxopentanoate. Reaction R04109. No gene is listed for this step.
3) (S)-4-Amino-5-oxopentanoate => 5-Aminolevulinate. 5-Aminolevulinate <=> (S)-4-Amino-5-oxopentanoate (R02272, EC 5.4.3.8). Catalysed by glutamate-1-semialdehyde 2,1-aminomutase: hemL (COUCH_38340).
4) 5-Aminolevulinate => Porphobilinogen. 2 5-Aminolevulinate <=> Porphobilinogen + 2 H2O (R00036, EC 4.2.1.24). Catalysed by porphobilinogen synthase: hemB (COUCH_03810).
5) Porphobilinogen => Hydroxymethylbilane. 4 Porphobilinogen + H2O <=> Hydroxymethylbilane + 4 Ammonia (R00084, EC 2.5.1.61). Catalysed by hydroxymethylbilane synthase: hemC (COUCH_03800).
6) Hydroxymethylbilane => Uroporphyrinogen III. Hydroxymethylbilane <=> Uroporphyrinogen III + H2O (R03165, EC 4.2.1.75). Catalysed by uroporphyrinogen-III synthase: COUCH_25075; uroporphyrinogen III methyltransferase / synthase: COUCH_03805.
7) Uroporphyrinogen III => Coproporphyrinogen III. Uroporphyrinogen III <=> Coproporphyrinogen III + 4 CO2 (R03197, EC 4.1.1.37). Catalysed by uroporphyrinogen decarboxylase: hemE (COUCH_09125).
8) Coproporphyrinogen III => Protoporphyrinogen IX. Reaction R03220 or R06895. No gene is listed for this step.
9) Protoporphyrinogen IX => Protoporphyrin. Protoporphyrinogen IX + 3 Oxygen <=> Protoporphyrin + 3 Hydrogen peroxide (R03222, EC 1.3.3.4). Catalysed by protoporphyrinogen/coproporphyrinogen III oxidase: hemG (COUCH_09130).
10) Protoporphyrin => Heme. Reaction R00310. No gene is listed for this step.

[Siroheme biosynthesis, glutamyl-tRNA => siroheme (module M00846, partly present)]
1) L-Glutamyl-tRNA(Glu) => (S)-4-Amino-5-oxopentanoate. Reaction R04109. No gene is listed for this step.
2) (S)-4-Amino-5-oxopentanoate => 5-Aminolevulinate. Reaction R02272 (hemL), as in step 3 of module M00121.
3) 5-Aminolevulinate => Porphobilinogen. Reaction R00036 (hemB), as in step 4 of module M00121.
4) Porphobilinogen => Hydroxymethylbilane. Reaction R00084 (hemC), as in step 5 of module M00121.
5) Hydroxymethylbilane => Uroporphyrinogen III. Reaction R03165 (COUCH_25075, COUCH_03805), as in step 6 of module M00121.
6) Uroporphyrinogen III => Precorrin 2. 2 S-Adenosyl-L-methionine + Uroporphyrinogen III <=> 2 S-Adenosyl-L-homocysteine + Precorrin 2 (R03194, EC 2.1.1.107). Catalysed by uroporphyrin-III C-methyltransferase / precorrin-2 dehydrogenase / sirohydrochlorin ferrochelatase: cobA (COUCH_32300); uroporphyrinogen III methyltransferase / synthase: COUCH_03805.
7) Precorrin 2 => Sirohydrochlorin. Precorrin 2 + NAD+ <=> Sirohydrochlorin + NADH + H+ (R03947, EC 1.3.1.76). Catalysed by uroporphyrin-III C-methyltransferase / precorrin-2 dehydrogenase / sirohydrochlorin ferrochelatase: cobA.
8) Sirohydrochlorin => Siroheme. Siroheme + 2 H+ <=> Fe2+ + Sirohydrochlorin (R02864, EC 4.99.1.4). Catalysed by uroporphyrin-III C-methyltransferase / precorrin-2 dehydrogenase / sirohydrochlorin ferrochelatase: cobA.

[Heme biosynthesis, bacteria, glutamyl-tRNA => coproporphyrin III => heme (module M00926, partly present)]
1) L-Glutamyl-tRNA(Glu) => (S)-4-Amino-5-oxopentanoate. Reaction R04109. No gene is listed for this step.
2) (S)-4-Amino-5-oxopentanoate => 5-Aminolevulinate. Reaction R02272 (hemL), as in step 3 of module M00121.
3) 5-Aminolevulinate => Porphobilinogen. Reaction R00036 (hemB), as in step 4 of module M00121.
4) Porphobilinogen => Hydroxymethylbilane. Reaction R00084 (hemC), as in step 5 of module M00121.
5) Hydroxymethylbilane => Uroporphyrinogen III. Reaction R03165 (COUCH_25075, COUCH_03805), as in step 6 of module M00121.
6) Uroporphyrinogen III => Coproporphyrinogen III. Reaction R03197 (hemE), as in step 7 of module M00121.
7) Coproporphyrinogen III => Coproporphyrin III. Coproporphyrinogen III + 3 Oxygen <=> Coproporphyrin III + 3 Hydrogen peroxide (R04178, EC 1.3.3.15). Catalysed by protoporphyrinogen/coproporphyrinogen III oxidase: hemG.
8) Coproporphyrin III => Fe-coproporphyrin III. Reaction R11329. No gene is listed for this step.
9) Fe-coproporphyrin III => Heme. Fe-coproporphyrin III + 2 Hydrogen peroxide <=> Heme + 2 CO2 + 4 H2O (R11522, EC 1.3.98.5). Catalysed by hydrogen peroxide-dependent heme synthase: COUCH_09135.

[Cobalamin biosynthesis, aerobic, uroporphyrinogen III => precorrin 2 => cobyrinate a,c-diamide (module M00925, partly present)]
1) Uroporphyrinogen III => Precorrin 2. Reaction R03194 (cobA, COUCH_03805), as in step 6 of module M00846.
2) Precorrin 2 => Precorrin 3A. Reaction R03948. No gene is listed for this step.
3) Precorrin 3A => Precorrin 3B. Reaction R05217. No gene is listed for this step.
4) Precorrin 3B => Precorrin 4. Reaction R05180. No gene is listed for this step.
5) Precorrin 4 => Precorrin 5. S-Adenosyl-L-methionine + Precorrin 4 <=> S-Adenosyl-L-homocysteine + Precorrin 5 (R05181, EC 2.1.1.133). Catalysed by precorrin-4/cobalt-precorrin-4 C11-methyltransferase: cobM (COUCH_09945).
6) Precorrin 5 => Precorrin 6X. Precorrin 6X + Acetate + S-Adenosyl-L-homocysteine <=> Precorrin 5 + S-Adenosyl-L-methionine + H2O (R05219, EC 2.1.1.152). Catalysed by precorrin-6A synthase: cobF (COUCH_09985).
7) Precorrin 6X => Precorrin 6Y. Reaction R05150. No gene is listed for this step.
8) Precorrin 6Y => Precorrin 8X. 2 S-Adenosyl-L-methionine + Precorrin 6Y <=> 2 S-Adenosyl-L-homocysteine + Precorrin 8X + CO2 (R05149, EC 2.1.1.132). Catalysed by precorrin-6B C5,15-methyltransferase / cobalt-precorrin-6B C5,C15-methyltransferase: cbiE (COUCH_09940).
9) Precorrin 8X <=> Hydrogenobyrinate (R05177, EC 5.4.99.61). Catalysed by precorrin-8X/cobalt-precorrin-8 methylmutase: COUCH_09960.
10) Hydrogenobyrinate => Hydrogenobyrinate a,c diamide. Hydrogenobyrinate + 2 L-Glutamine + 2 ATP + 2 H2O <=> Hydrogenobyrinate a,c diamide + 2 Orthophosphate + 2 L-Glutamate + 2 ADP (R05224, EC 6.3.5.9). Catalysed by cobyrinic acid a,c-diamide synthase: COUCH_32330.
11) Hydrogenobyrinate a,c diamide => Cob(II)yrinate a,c diamide. Hydrogenobyrinate a,c diamide + Cobalt ion + ATP + H2O <=> Cob(II)yrinate a,c diamide + Orthophosphate + ADP + H+ (R05227, EC 6.6.1.2). Catalysed by cobaltochelatase CobN: cobN (COUCH_09970).

[Cobalamin biosynthesis, cobyrinate a,c-diamide => cobalamin (module M00122, partly present)]
1) Cob(II)yrinate a,c diamide => Adenosyl cobyrinate a,c diamide. 2 ATP + 2 Cob(II)yrinate a,c diamide + [Reduced NADPH---hemoprotein reductase] <=> 2 Triphosphate + 2 Adenosyl cobyrinate a,c diamide + [Oxidized NADPH---hemoprotein reductase] (R12184, EC 2.5.1.17). Catalysed by cob(I)alamin adenosyltransferase: cobO (COUCH_18000).
2) Adenosyl cobyrinate a,c diamide => Adenosyl cobyrinate hexaamide. Adenosyl cobyrinate a,c diamide + 4 L-Glutamine + 4 ATP + 4 H2O <=> Adenosyl cobyrinate hexaamide + 4 L-Glutamate + 4 Orthophosphate + 4 ADP (R05225, EC 6.3.5.10). Catalysed by adenosylcobyric acid synthase: COUCH_32375.
3) Adenosyl cobyrinate hexaamide => Adenosyl cobinamide. Reaction R07302. No gene is listed for this step.
4) Adenosyl cobinamide => Adenosyl cobinamide phosphate. Reaction R05221 or R06558. No gene is listed for this step.
5) Adenosyl cobinamide phosphate => Adenosine-GDP-cobinamide. Reaction R05222. No gene is listed for this step.
6) New starting compound: Dimethylbenzimidazole => N1-(5-Phospho-alpha-D-ribosyl)-5,6-dimethylbenzimidazole. Nicotinate D-ribonucleotide + Dimethylbenzimidazole <=> Nicotinate + N1-(5-Phospho-alpha-D-ribosyl)-5,6-dimethylbenzimidazole + H+ (R04148, EC 2.4.2.21). Catalysed by nicotinate-nucleotide--dimethylbenzimidazole phosphoribosyltransferase: cobT (COUCH_32305).
7) N1-(5-Phospho-alpha-D-ribosyl)-5,6-dimethylbenzimidazole => alpha-Ribazole. N1-(5-Phospho-alpha-D-ribosyl)-5,6-dimethylbenzimidazole + H2O <=> alpha-Ribazole + Orthophosphate (R04594, EC 3.1.3.73). Catalysed by ribonuclease H / adenosylcobalamin/alpha-ribazole phosphatase: COUCH_30710.
8) Adenosine-GDP-cobinamide + alpha-Ribazole => Cobamide coenzyme. Cobamide coenzyme + GMP <=> Adenosine-GDP-cobinamide + alpha-Ribazole (R05223, EC 2.7.8.26). Catalysed by adenosylcobinamide-GDP ribazoletransferase: cobS (COUCH_30380).

[NAD biosynthesis, tryptophan => quinolinate => NAD (module M00912, partly present)]
1) L-Tryptophan => L-Formylkynurenine. L-Tryptophan + Oxygen <=> L-Formylkynurenine (R00678, EC 1.13.11.11). Catalysed by tryptophan 2,3-dioxygenase: kynA (COUCH_10690).
2) L-Formylkynurenine => L-Kynurenine. Reaction R01959. No gene is listed for this step.
3) L-Kynurenine => 3-Hydroxy-L-kynurenine. Reaction R01960. No gene is listed for this step.
4) 3-Hydroxy-L-kynurenine => 3-Hydroxyanthranilate. 3-Hydroxy-L-kynurenine + H2O <=> 3-Hydroxyanthranilate + L-Alanine (R02668, EC 3.7.1.3). Catalysed by kynureninase: kynU (COUCH_10695).
5) 3-Hydroxyanthranilate => 2-Amino-3-carboxymuconate semialdehyde. Reaction R02665. No gene is listed for this step.
6) 2-Amino-3-carboxymuconate semialdehyde => Quinolinate. Quinolinate + H2O <=> 2-Amino-3-carboxymuconate semialdehyde (R04293). Non-enzymatic.
7) Quinolinate => Nicotinate D-ribonucleotide. Nicotinate D-ribonucleotide + Diphosphate + CO2 <=> Quinolinate + 5-Phospho-alpha-D-ribose 1-diphosphate (R03348, EC 2.4.2.19). Catalysed by nicotinate-nucleotide pyrophosphorylase (carboxylating): nadC (COUCH_02720).
8) Nicotinate D-ribonucleotide => Deamino-NAD+. ATP + Nicotinate D-ribonucleotide <=> Diphosphate + Deamino-NAD+ (R03005, EC 2.7.7.18). Catalysed by nicotinate-nucleotide adenylyltransferase: nadD (COUCH_31925).
9) Deamino-NAD+ => NAD+. ATP + Deamino-NAD+ + Ammonia <=> AMP + Diphosphate + NAD+ (R00189, EC 6.3.1.5). Catalysed by NAD+ synthase: nadE (COUCH_24585).

[Ascorbate biosynthesis, animals, glucose-1P => ascorbate (module M00129, partly present)]
1) D-Glucose 1-phosphate => UDP-glucose. UTP + D-Glucose 1-phosphate <=> Diphosphate + UDP-glucose (R00289, EC 2.7.7.9). Catalysed by UTP--glucose-1-phosphate uridylyltransferase: COUCH_04085.
2) UDP-glucose => UDP-glucuronate. UDP-glucose + H2O + 2 NAD+ <=> UDP-glucuronate + 2 NADH + 2 H+ (R00286, EC 1.1.1.22). Catalysed by UDPglucose 6-dehydrogenase: COUCH_17685, COUCH_34080.
3) UDP-glucuronate => beta-D-Glucuronoside. Reaction R01383. No gene is listed for this step.
4) beta-D-Glucuronoside => D-Glucuronate. H2O + beta-D-Glucuronoside <=> D-Glucuronate + Alcohol (R01478, EC 3.2.1.31). Catalysed by beta-glucuronidase: uidA (COUCH_19620).
5) D-Glucuronate => L-Gulonate. Reaction R01481. No gene is listed for this step.
6) L-Gulonate => L-Gulono-1,4-lactone. L-Gulono-1,4-lactone + H2O <=> L-Gulonate (R02933, EC 3.1.1.17). Catalysed by gluconolactonase: COUCH_11665, COUCH_17135.
7) L-Gulono-1,4-lactone => Ascorbate. Reaction R03184 then R00647 or R10053. No gene is listed for this step.

[F420 biosynthesis, archaea (module M00378, partly present)]
1) 5-Amino-6-(1-D-ribitylamino)uracil => 5-Amino-5-(4-hydroxybenzyl)-6-(D-ribitylimino)-5,6-dihydrouracil. Reaction R12161. No gene is listed for this step.
2) 5-Amino-5-(4-hydroxybenzyl)-6-(D-ribitylimino)-5,6-dihydrouracil => 7,8-Didemethyl-8-hydroxy-5-deazariboflavin. Reaction R12162. No gene is listed for this step.
3) New starting compound: (2S)-2-Phospholactate => (2S)-Lactyl-2-diphospho-5'-guanosine. (2S)-2-Phospholactate + GTP <=> (2S)-Lactyl-2-diphospho-5'-guanosine + Diphosphate (R09397, EC 2.7.7.68). Catalysed by 2-phospho-L-lactate/phosphoenolpyruvate guanylyltransferase: cofC (COUCH_07825).
4) (2S)-Lactyl-2-diphospho-5'-guanosine + 7,8-Didemethyl-8-hydroxy-5-deazariboflavin => Coenzyme F420-0. 7,8-Didemethyl-8-hydroxy-5-deazariboflavin + (2S)-Lactyl-2-diphospho-5'-guanosine <=> Coenzyme F420-0 + GMP (R09398, EC 2.7.8.28). Catalysed by LPPG:FO 2-phospho-L-lactate transferase: cofD (COUCH_33980).
5) Coenzyme F420-0 => Coenzyme F420-1. Coenzyme F420-0 + GTP + L-Glutamate <=> Coenzyme F420-1 + GDP + Orthophosphate (R09399, EC 6.3.2.31). Catalysed by coenzyme F420-0:L-glutamate ligase / coenzyme F420-1:gamma-L-glutamate ligase: COUCH_33985.
6) Coenzyme F420-1 => Coenzyme F420. Coenzyme F420-1 + GTP + L-Glutamate <=> Coenzyme F420 + GDP + Orthophosphate (R09400, EC 6.3.2.34). Catalysed by coenzyme F420-0:L-glutamate ligase / coenzyme F420-1:gamma-L-glutamate ligase: COUCH_33985.

[Menaquinone biosynthesis, futalosine pathway (module M00930, partly present)]
1) Chorismate => 3-[(1-Carboxyvinyl)oxy]benzoate. Chorismate <=> 3-[(1-Carboxyvinyl)oxy]benzoate + H2O (R10666, EC 4.2.1.151). Catalysed by chorismate dehydratase: COUCH_38140.
2) 3-[(1-Carboxyvinyl)oxy]benzoate => 6-Amino-6-deoxyfutalosine. S-Adenosyl-L-methionine + 3-[(1-Carboxyvinyl)oxy]benzoate + H2O <=> 6-Amino-6-deoxyfutalosine + L-Methionine + HCO3- (R10667, EC 2.5.1.120). Catalysed by aminodeoxyfutalosine synthase: mqnE (COUCH_38240).
3) 6-Amino-6-deoxyfutalosine => Futalosine. Reaction R10695. No gene is listed for this step.
4) Futalosine => Dehypoxanthine futalosine. Futalosine + H2O <=> Dehypoxanthine futalosine + Hypoxanthine (R08587, EC 3.2.2.26). Catalysed by futalosine hydrolase: COUCH_37460.
5) Dehypoxanthine futalosine => Cyclic dehypoxanthine futalosine. Dehypoxanthine futalosine + S-Adenosyl-L-methionine <=> Cyclic dehypoxanthine futalosine + 5'-Deoxyadenosine + L-Methionine (R08588, EC 1.21.98.1). Catalysed by cyclic dehypoxanthinyl futalosine synthase: mqnC (COUCH_38095).
6) Cyclic dehypoxanthine futalosine => 1,4-Dihydroxy-6-naphthoate. Reaction R08589. No gene is listed for this step.

[Molybdenum cofactor biosynthesis, GTP => molybdenum cofactor (module M00880, partly present)]
1) GTP => (8S)-3',8-Cyclo-7,8-dihydroguanosine 5'-triphosphate. GTP + S-Adenosyl-L-methionine + Reduced acceptor <=> (8S)-3',8-Cyclo-7,8-dihydroguanosine 5'-triphosphate + 5'-Deoxyadenosine + L-Methionine + Acceptor (R09394, EC 4.1.99.22). Catalysed by GTP 3',8-cyclase: moaA (COUCH_01290).
2) (8S)-3',8-Cyclo-7,8-dihydroguanosine 5'-triphosphate => Precursor Z. (8S)-3',8-Cyclo-7,8-dihydroguanosine 5'-triphosphate + H2O <=> Precursor Z + Diphosphate (R11372, EC 4.6.1.17). Catalysed by cyclic pyranopterin monophosphate synthase: moaC (COUCH_01230).
3) Precursor Z => Molybdopterin. Precursor Z + 2 Thiocarboxy-[sulfur-carrier protein] <=> Molybdopterin + 2 Sulfur-carrier protein (R09395, EC 2.8.1.12). Catalysed by molybdopterin synthase catalytic subunit: COUCH_01245.
4) Molybdopterin => Adenylated molybdopterin. Reaction R09726. No gene is listed for this step.
5) Adenylated molybdopterin => Molybdoenzyme molybdenum cofactor. Reaction R09735. No gene is listed for this step.

[Further reactions]
- Cobalt-precorrin 4 => Cobalt-precorrin 5A. Cobalt-precorrin 4 + S-Adenosyl-L-methionine <=> Cobalt-precorrin 5A + S-Adenosyl-L-homocysteine (R05810, EC 2.1.1.271). Catalysed by precorrin-4/cobalt-precorrin-4 C11-methyltransferase: cobM.
- Cobalt-dihydro-precorrin 6 => Cobalt-precorrin 7. Cobalt-dihydro-precorrin 6 + S-Adenosyl-L-methionine <=> Cobalt-precorrin 7 + S-Adenosyl-L-homocysteine + CO2 (R07774, EC 2.1.1.196). Catalysed by precorrin-6B C5,15-methyltransferase / cobalt-precorrin-6B C5,C15-methyltransferase: cbiE.
- Cobalt-precorrin 7 => Cobalt-precorrin 8. Cobalt-precorrin 7 + S-Adenosyl-L-methionine <=> Cobalt-precorrin 8 + S-Adenosyl-L-homocysteine (R07775, EC 2.1.1.289). Catalysed by precorrin-6B C5,15-methyltransferase / cobalt-precorrin-6B C5,C15-methyltransferase: cbiE.
- Cobalt-precorrin 8 <=> Cobyrinate (R05814, EC 5.4.99.60). Catalysed by precorrin-8X/cobalt-precorrin-8 methylmutase: COUCH_09960.
- Cobyrinate => Cob(II)yrinate a,c diamide. Cobyrinate + 2 L-Glutamine + 2 ATP + 2 H2O <=> Cob(II)yrinate a,c diamide + 2 L-Glutamate + 2 ADP + 2 Orthophosphate (R05815, EC 6.3.5.11). Catalysed by cobyrinic acid a,c-diamide synthase: COUCH_32330.
- (1R,6R)-6-Hydroxy-2-succinylcyclohexa-2,4-diene-1-carboxylate => 2-Succinylbenzoate. 2-Succinylbenzoate + H2O <=> (1R,6R)-6-Hydroxy-2-succinylcyclohexa-2,4-diene-1-carboxylate (R04031, EC 4.2.1.113). Catalysed by o-succinylbenzoate synthase: menC (COUCH_16925), menC (COUCH_24900).
- 3-Ketoglutaryl-[acp] methyl ester => 3-Hydroxyglutaryl-[acp] methyl ester. 3-Ketoglutaryl-[acp] methyl ester + NADPH + H+ <=> 3-Hydroxyglutaryl-[acp] methyl ester + NADP+ (R10116, EC 1.1.1.100). Catalysed by 3-oxoacyl-[acyl-carrier protein] reductase: COUCH_03980, COUCH_15905, COUCH_33730.
- 3-Ketopimeloyl-[acp] methyl ester => 3-Hydroxypimeloyl-[acp] methyl ester. 3-Ketopimeloyl-[acp] methyl ester + NADPH + H+ <=> 3-Hydroxypimeloyl-[acp] methyl ester + NADP+ (R10120, EC 1.1.1.100). Catalysed by 3-oxoacyl-[acyl-carrier protein] reductase: COUCH_03980, COUCH_15905, COUCH_33730.
- GTP => 2,5-Diamino-6-(5-phospho-D-ribosylamino)pyrimidin-4(3H)-one. GTP + 4 H2O <=> Formate + 2,5-Diamino-6-(5-phospho-D-ribosylamino)pyrimidin-4(3H)-one + 2 Orthophosphate (R00425, EC 3.5.4.25). Catalysed by GTP cyclohydrolase II: COUCH_23930; 3,4-dihydroxy 2-butanone 4-phosphate synthase / GTP cyclohydrolase II: COUCH_13520.
- 2,5-Diamino-6-(5-phospho-D-ribosylamino)pyrimidin-4(3H)-one => 5-Amino-6-(5'-phosphoribosylamino)uracil. 2,5-Diamino-6-(5-phospho-D-ribosylamino)pyrimidin-4(3H)-one + H2O <=> 5-Amino-6-(5'-phosphoribosylamino)uracil + Ammonia (R03459, EC 3.5.4.26). Catalysed by diaminohydroxyphosphoribosylaminopyrimidine deaminase / 5-amino-6-(5-phosphoribosylamino)uracil reductase: ribD (COUCH_13510).
- 5-Amino-6-(5'-phosphoribosylamino)uracil => 5-Amino-6-(5'-phospho-D-ribitylamino)uracil. 5-Amino-6-(5'-phospho-D-ribitylamino)uracil + NADP+ <=> 5-Amino-6-(5'-phosphoribosylamino)uracil + NADPH + H+ (R03458, EC 1.1.1.193). Catalysed by diaminohydroxyphosphoribosylaminopyrimidine deaminase / 5-amino-6-(5-phosphoribosylamino)uracil reductase: ribD.
- D-Ribulose 5-phosphate => L-3,4-Dihydroxybutan-2-one 4-phosphate. D-Ribulose 5-phosphate <=> L-3,4-Dihydroxybutan-2-one 4-phosphate + Formate (R07281, EC 4.1.99.12). Catalysed by 3,4-dihydroxy 2-butanone 4-phosphate synthase / GTP cyclohydrolase II: COUCH_13520.
- 5-Amino-6-(1-D-ribitylamino)uracil + L-3,4-Dihydroxybutan-2-one 4-phosphate => 6,7-Dimethyl-8-(D-ribityl)lumazine. 5-Amino-6-(1-D-ribitylamino)uracil + L-3,4-Dihydroxybutan-2-one 4-phosphate <=> 6,7-Dimethyl-8-(D-ribityl)lumazine + 2 H2O + Orthophosphate (R04457, EC 2.5.1.78). Catalysed by 6,7-dimethyl-8-ribityllumazine synthase: ribH (COUCH_13525).
- Riboflavin => FMN. ATP + Riboflavin <=> ADP + FMN (R00549, EC 2.7.1.26). Catalysed by riboflavin kinase / FMN adenylyltransferase: COUCH_08525.
- FMN => FAD. ATP + FMN <=> Diphosphate + FAD (R00161, EC 2.7.7.2). Catalysed by riboflavin kinase / FMN adenylyltransferase: COUCH_08525.
- Aminoimidazole ribotide => 4-Amino-2-methyl-5-(phosphooxymethyl)pyrimidine. Aminoimidazole ribotide + S-Adenosyl-L-methionine <=> 4-Amino-2-methyl-5-(phosphooxymethyl)pyrimidine + 5'-Deoxyadenosine + L-Methionine + Formate + CO (R03472, EC 4.1.99.17). Catalysed by phosphomethylpyrimidine synthase: thiC (COUCH_35060).
- 4-Amino-2-methyl-5-(phosphooxymethyl)pyrimidine => 4-Amino-5-hydroxymethyl-2-methylpyrimidine diphosphate. ATP + 4-Amino-2-methyl-5-(phosphooxymethyl)pyrimidine <=> ADP + 4-Amino-5-hydroxymethyl-2-methylpyrimidine diphosphate (R04509, EC 2.7.4.7). Catalysed by hydroxymethylpyrimidine/phosphomethylpyrimidine kinase: thiD (COUCH_35065).
- 4-Hydroxybenzoate + all-trans-Polyprenyl diphosphate => 4-Hydroxy-3-polyprenylbenzoate. all-trans-Polyprenyl diphosphate + 4-Hydroxybenzoate <=> 4-Hydroxy-3-polyprenylbenzoate + Diphosphate (R05000, EC 2.5.1.39). Catalysed by 4-hydroxybenzoate polyprenyltransferase: COUCH_38290.
- 4-Hydroxy-3-polyprenylbenzoate => 2-Polyprenylphenol. 2-Polyprenylphenol + CO2 <=> 4-Hydroxy-3-polyprenylbenzoate (R04985, EC 4.1.1.98). Catalysed by 4-hydroxy-3-polyprenylbenzoate decarboxylase: COUCH_38295; flavin prenyltransferase: COUCH_38285.
- Glycine => Iminoglycine. Glycine + Oxygen <=> Iminoglycine + Hydrogen peroxide (R07463, EC 1.4.3.19). Catalysed by glycine oxidase: thiO (COUCH_35085).
- D-Fructose 6-phosphate => D-Mannose 6-phosphate. D-Mannose 6-phosphate <=> D-Fructose 6-phosphate (R00772, EC 5.3.1.8). Catalysed by mannose-6-phosphate isomerase: manA (COUCH_33890).
- 7,8-Dihydroneopterin => 6-(Hydroxymethyl)-7,8-dihydropterin. 7,8-Dihydroneopterin <=> Glycolaldehyde + 6-(Hydroxymethyl)-7,8-dihydropterin (R03504, EC 4.1.2.25). Catalysed by 7,8-dihydroneopterin aldolase/epimerase/oxygenase: folB (COUCH_02630).
- 6-(Hydroxymethyl)-7,8-dihydropterin => Dihydropteroate. 6-(Hydroxymethyl)-7,8-dihydropterin + 4-Aminobenzoate <=> Dihydropteroate + H2O (R03066, EC 2.5.1.15). Catalysed by dihydropteroate synthase: folP (COUCH_02625).
- 6-Hydroxymethyl-7,8-dihydropterin diphosphate => Dihydropteroate. 6-Hydroxymethyl-7,8-dihydropterin diphosphate + 4-Aminobenzoate <=> Diphosphate + Dihydropteroate (R03067, EC 2.5.1.15). Catalysed by dihydropteroate synthase: folP.
- 2-Oxo-3-hydroxy-4-phosphobutanoate <=> O-Phospho-4-hydroxy-L-threonine. O-Phospho-4-hydroxy-L-threonine + 2-Oxoglutarate <=> 2-Oxo-3-hydroxy-4-phosphobutanoate + L-Glutamate (R05085, EC 2.6.1.52). Catalysed by phosphoserine aminotransferase: serC (COUCH_37385).
- Pyridoxine phosphate => Pyridoxal phosphate. Pyridoxine phosphate + Oxygen <=> Hydrogen peroxide + Pyridoxal phosphate (R00278, EC 1.4.3.5). Catalysed by pyridoxamine 5'-phosphate oxidase: pdxH (COUCH_37375).
- Thiamin monophosphate => Thiamine. Thiamin monophosphate + H2O <=> Thiamine + Orthophosphate (R02135, EC 3.1.3.1). Catalysed by alkaline phosphatase: COUCH_05875.
- L-Glutamine => Carbamoyl phosphate. 2 ATP + L-Glutamine + HCO3- + H2O <=> 2 ADP + Orthophosphate + L-Glutamate + Carbamoyl phosphate (R00575, EC 6.3.5.5). Catalysed by carbamoyl-phosphate synthase large subunit: carB (COUCH_13420); carbamoyl-phosphate synthase small subunit: carA (COUCH_13415).
- N-Carbamoyl-L-aspartate => (S)-Dihydroorotate. (S)-Dihydroorotate + H2O <=> N-Carbamoyl-L-aspartate (R01993, EC 3.5.2.3). Catalysed by dihydroorotase: COUCH_13225.
- Orotate + 5-Phospho-alpha-D-ribose 1-diphosphate => Orotidine 5'-phosphate. Orotidine 5'-phosphate + Diphosphate <=> Orotate + 5-Phospho-alpha-D-ribose 1-diphosphate (R01870, EC 2.4.2.10). Catalysed by orotate phosphoribosyltransferase: pyrE (COUCH_02390).
- Orotidine 5'-phosphate => UMP. Orotidine 5'-phosphate <=> UMP + CO2 (R00965, EC 4.1.1.23). Catalysed by orotidine-5'-phosphate decarboxylase: pyrF (COUCH_13435).
- (2R)-O-Phospho-3-sulfolactate => (2R)-3-Sulfolactate. (2R)-O-Phospho-3-sulfolactate + H2O <=> (2R)-3-Sulfolactate + Orthophosphate (R05789, EC 3.1.3.71). Catalysed by 2-phosphosulfolactate phosphatase: COUCH_13250.
- Iminoaspartate => Quinolinate. Quinolinate + 2 H2O + Orthophosphate <=> Iminoaspartate + Glycerone phosphate (R04292, EC 2.5.1.72). Catalysed by quinolinate synthase: nadA (COUCH_30305).
- 3-Aminopropanal => beta-Alanine. 3-Aminopropanal + NAD+ + H2O <=> beta-Alanine + NADH + H+ (R00904, EC 1.2.1.3). Catalysed by aldehyde dehydrogenase (NAD+): COUCH_04470, COUCH_04980.
- 8-Amino-7-(carboxyamino)nonanoate => Dethiobiotin. 8-Amino-7-(carboxyamino)nonanoate + ATP <=> Dethiobiotin + ADP + Orthophosphate (R12934, EC 6.3.3.3). Catalysed by dethiobiotin synthetase: bioD.
- Tetrahydrofolate => 5,10-Methylenetetrahydrofolate. 5,10-Methylenetetrahydrofolate + Glycine + H2O <=> Tetrahydrofolate + L-Serine (R00945, EC 2.1.2.1). Catalysed by glycine hydroxymethyltransferase: COUCH_07145, COUCH_36515.
- Fe-coproporphyrin III => Heme. Fe-coproporphyrin III + 2 S-Adenosyl-L-methionine <=> Heme + 2 CO2 + 2 5'-Deoxyadenosine + 2 L-Methionine (R12002, EC 1.3.98.6). Catalysed by AdoMet-dependent heme synthase: COUCH_27820.
- L-Glutamate => gamma-L-Glutamyl-L-cysteine. ATP + L-Glutamate + L-Cysteine <=> ADP + Orthophosphate + gamma-L-Glutamyl-L-cysteine (R00894, EC 6.3.2.2). Catalysed by glutamate---cysteine ligase: egtA (COUCH_05000), COUCH_22000.
- D-Ribose 5-phosphate + D-Glyceraldehyde 3-phosphate + L-Glutamine => Pyridoxal phosphate. D-Ribose 5-phosphate + D-Glyceraldehyde 3-phosphate + L-Glutamine <=> Pyridoxal phosphate + L-Glutamate + 3 H2O + Orthophosphate (R10089, EC 4.3.3.6). Catalysed by pyridoxal 5'-phosphate synthase pdxS subunit: pdxS (COUCH_13055); pyridoxal 5'-phosphate synthase pdxT subunit: pdxT (COUCH_13060).
- 7,8-Dihydroneopterin 3'-triphosphate => 7,8-Dihydroneopterin. 7,8-Dihydroneopterin 3'-triphosphate + 3 H2O <=> 7,8-Dihydroneopterin + 3 Orthophosphate (R04620, EC 3.1.3.1). Catalysed by alkaline phosphatase: COUCH_05875; alkaline phosphatase D: COUCH_01310, COUCH_13825.
- Phylloquinone => Phylloquinol. Phylloquinone + NADH + H+ <=> Phylloquinol + NAD+ (R03816, EC 1.6.5.2). Catalysed by NAD(P)H dehydrogenase (quinone): wrbA (COUCH_09160).
- Heme => Heme O. Heme + H2O + trans,trans-Farnesyl diphosphate <=> Heme O + Diphosphate (R07411, EC 2.5.1.141). Catalysed by heme o synthase: COUCH_29025.
- Heme O => Heme A. Heme O + H2O + 2 Acceptor <=> Heme A + 2 Reduced acceptor (R07412, EC 1.17.99.9). Catalysed by heme a synthase: COUCH_29015.
- GTP => 7,8-Dihydroneopterin 3'-triphosphate. GTP + H2O <=> 7,8-Dihydroneopterin 3'-triphosphate + Formate (R00424, EC 3.5.4.16). Catalysed by GTP cyclohydrolase IA: folE (COUCH_02555), folE (COUCH_16645).
- Menaquinone => Menaquinol. Menaquinone + H+ + NADH <=> Menaquinol + NAD+ (R02964, EC 1.6.5.2). Catalysed by NAD(P)H dehydrogenase (quinone): wrbA.
- 4-Amino-5-hydroxymethyl-2-methylpyrimidine => 4-Amino-2-methyl-5-(phosphooxymethyl)pyrimidine. ATP + 4-Amino-5-hydroxymethyl-2-methylpyrimidine <=> ADP + 4-Amino-2-methyl-5-(phosphooxymethyl)pyrimidine (R03471, EC 2.7.1.49). Catalysed by hydroxymethylpyrimidine/phosphomethylpyrimidine kinase: thiD.
- Enzyme N6-(dihydrolipoyl)lysine <=> Enzyme N6-(lipoyl)lysine. Enzyme N6-(dihydrolipoyl)lysine + NAD+ <=> Enzyme N6-(lipoyl)lysine + NADH + H+ (R07618, EC 1.8.1.4). Catalysed by dihydrolipoyl dehydrogenase: lpdA (COUCH_30400), lpdA (COUCH_32875).
- Pyridoxal <=> Pyridoxal phosphate. ATP + Pyridoxal <=> ADP + Pyridoxal phosphate (R00174, EC 2.7.1.35). Catalysed by pyridoxine kinase: pdxY (COUCH_27310).
- L-Methionine => S-Adenosyl-L-methionine. Orthophosphate + Diphosphate + S-Adenosyl-L-methionine <=> ATP + L-Methionine + H2O (R00177, EC 2.5.1.6). Catalysed by S-adenosylmethionine synthetase: metK (COUCH_13460), metK (COUCH_16095).
- Cob(I)alamin => Cobamide coenzyme. ATP + Cob(I)alamin <=> Triphosphate + Cobamide coenzyme (R01492, EC 2.5.1.17). Catalysed by cob(I)alamin adenosyltransferase: cobO.
- Pyridoxine <=> Pyridoxine phosphate. ATP + Pyridoxine <=> ADP + Pyridoxine phosphate (R01909, EC 2.7.1.35). Catalysed by pyridoxine kinase: pdxY.
- 3-(4-Hydroxyphenyl)pyruvate => Homogentisate. 3-(4-Hydroxyphenyl)pyruvate + Oxygen <=> Homogentisate + CO2 (R02521, EC 1.13.11.27). Catalysed by 4-hydroxyphenylpyruvate dioxygenase: hppD (COUCH_02935).
- Reduced FMN => Dimethylbenzimidazole. Reduced FMN + Oxygen <=> Dimethylbenzimidazole + D-Erythrose 4-phosphate + H2O (R09083, EC 1.13.11.79). Catalysed by 5,6-dimethylbenzimidazole synthase: bluB (COUCH_11790).

[Other genes on the map]
- folK (COUCH_02635): 2-amino-4-hydroxy-6-hydroxymethyldihydropteridine diphosphokinase [K00950; EC 2.7.6.3]

[Modules complete in this genome]
- Adenine ribonucleotide biosynthesis, IMP => ADP,ATP (M00049)
- Pyrimidine ribonucleotide biosynthesis, UMP => UDP/UTP,CDP/CTP (M00052)
- Pantothenate biosynthesis, valine/L-aspartate => pantothenate (M00119)
- Coenzyme A biosynthesis, pantothenate => CoA (M00120)
- Biotin biosynthesis, pimeloyl-ACP/CoA => biotin (M00123)
- Lipoic acid biosynthesis, plants and bacteria, octanoyl-ACP => dihydrolipoyl-E2/H (M00881)
- Pyridoxal phosphate biosynthesis, R5P + glyceraldehyde-3P + glutamine => pyridoxal-P (M00916)
